One subsystem of ArabidopsisCoreModel (emilpaulitz/PCM), a genome-scale metabolic model of Arabidopsis thaliana: 4 reactions and 5 genes.

- H+ + D-Glyceraldehyde 3-phosphate + Pyruvate → CO2 + 1-Deoxy-D-xylulose_5-phosphate in the chloroplast. 1-deoxy-D-xylulose-5-phosphate_synthase (EC 2.2.1.7), encoded by DXPS1 [At3g21500] or CLA1 [At4g15560].
- NADP+ + 2-C-Methyl-D-erythritol_4-phosphate ⇌ H+ + NADPH + 1-Deoxy-D-xylulose_5-phosphate in the chloroplast. 1-deoxy-D-xylulose-5-phosphate_isomeroreductase (EC 1.1.1.267), encoded by DXR [At5g62790].
- H+ + Cytidine triphosphate + 2-C-Methyl-D-erythritol_4-phosphate ⇌ Diphosphate, Pyrophosphate + 4-Cytidine_5-diphospho-2-C-methyl-D-erythritol in the chloroplast. 2-C-methyl-D-erythritol 4-phosphate cytidylyltransferase (EC 2.7.7.60), encoded by ISPD [At2g02500].
- ATP + 4-Cytidine_5-diphospho-2-C-methyl-D-erythritol → H+ + ADP + 2-Phospho-4-cytidine_5-diphospho-2-C-methyl-D-erythritol in the chloroplast. CDP-ME_kinase (EC 2.7.1.148), encoded by CDPMEK [At2g26930].

Subsystem: terpenoid backbone biosynthesis, MEP/DOXP pathway,terpenoid backbone biosynthesis,MetaCyc:methylerythritol phosphate pathway I,MetaCyc:methylerythritol phosphate pathway II